One subsystem of lane122s000527_megahit (franciscozorrilla/soil_auxo), a genome-scale metabolic model of an organism or community that the file does not name: 17 reactions and 14 genes.
The model file names no subsystems; reactions are grouped by the subsystem or pathway that their identifiers have in BiGG, VMH, KEGG or MetaCyc, so a group may be only a fragment of its pathway.

reaction | equation | compartment | EC | gene rule | PMID
Chorismate synthase | 5-O-(1-Carboxyvinyl)-3-phosphoshikimate -> Chorismate + Phosphate | cytosol | 4.2.3.5 | k141_33_flag_1_multi_202_0000_len_348664_271 | -
Anthranilate synthase | Chorismate + L-Glutamine -> Anthranilate + L-Glutamate + H+ + Pyruvate | cytosol | 4.1.3.27 | k141_35_flag_1_multi_190_0000_len_74998_52 | -
Anthranilate phosphoribosyltransferase | Anthranilate + 5-Phospho-alpha-D-ribose 1-diphosphate -> Diphosphate + N-(5-Phospho-D-ribosyl)anthranilate | cytosol | 2.4.2.18 | k141_35_flag_1_multi_190_0000_len_74998_53 | -
Phosphoribosylanthranilate isomerase (irreversible) | N-(5-Phospho-D-ribosyl)anthranilate -> 1-(2-Carboxyphenylamino)-1-deoxy-D-ribulose 5-phosphate | cytosol | 5.3.1.24 | - | -
Indole-3-glycerol-phosphate synthase | 1-(2-Carboxyphenylamino)-1-deoxy-D-ribulose 5-phosphate + H+ -> C'-(3-Indolyl)-glycerol 3-phosphate + CO2 + H2O | cytosol | 4.1.1.48 | - | -
Tryptophan synthase (indoleglycerol phosphate) | C'-(3-Indolyl)-glycerol 3-phosphate + L-Serine -> Glyceraldehyde 3-phosphate + H2O + L-Tryptophan | cytosol | 4.2.1.20 | k141_33_flag_1_multi_202_0000_len_348664_264 | -
Phenylalanine transaminase | 2-Oxoglutarate + L-Phenylalanine <-> L-Glutamate + Phenylpyruvate | cytosol | 2.6.1.1, 2.6.1.5, 2.6.1.57, 2.6.1.9 | k141_21_flag_0_multi_200_9448_len_43650_4 or k141_28_flag_0_multi_209_7749_len_142197_14 or k141_37_flag_1_multi_194_0000_len_181245_129 or k141_48_flag_1_multi_191_0000_len_23461_21 or k141_58_flag_1_multi_157_0000_len_462605_235 or k141_9_flag_0_multi_219_9628_len_70833_40 | -
Tyrosine transaminase | 2-Oxoglutarate + L-Tyrosine <-> 3-(4-Hydroxyphenyl)pyruvate + L-Glutamate | cytosol | 2.6.1.1, 2.6.1.5, 2.6.1.57, 2.6.1.9 | k141_28_flag_0_multi_209_7749_len_142197_14 or k141_48_flag_1_multi_191_0000_len_23461_21 or k141_58_flag_1_multi_157_0000_len_462605_235 or k141_9_flag_0_multi_219_9628_len_70833_40 | -
Tyrosine transaminase  irreversible | 3-(4-Hydroxyphenyl)pyruvate + L-Glutamate -> 2-Oxoglutarate + L-Tyrosine | cytosol | 2.6.1.1, 2.6.1.5, 2.6.1.57, 2.6.1.9 | k141_21_flag_0_multi_200_9448_len_43650_4 | -
Chorismate mutase | Chorismate -> Prephenate | cytosol | 5.4.99.5 | - | -
Prephenate dehydrogenase  NADP | Nicotinamide adenine dinucleotide phosphate + Prephenate -> 3-(4-Hydroxyphenyl)pyruvate + CO2 + Nicotinamide adenine dinucleotide phosphate - reduced | cytosol | 1.3.1.13 | - | -
Prephenate dehydratase | H+ + Prephenate -> CO2 + H2O + Phenylpyruvate | cytosol | 4.2.1.51, 4.2.1.91 | - | -
3-deoxy-D-arabino-heptulosonate 7-phosphate synthetase | D-Erythrose 4-phosphate + H2O + Phosphoenolpyruvate -> 2-Dehydro-3-deoxy-D-arabino-heptonate 7-phosphate + Phosphate | cytosol | 2.5.1.54 | k141_36_flag_0_multi_214_9863_len_188106_30 | -
3-dehydroquinate synthase | 2-Dehydro-3-deoxy-D-arabino-heptonate 7-phosphate -> 3-Dehydroquinate + Phosphate | cytosol | 4.2.3.4 | k141_30_flag_0_multi_214_9835_len_155476_110 | -
3-dehydroquinate dehydratase, irreversible | 3-Dehydroquinate -> 3-Dehydroshikimate + H2O | cytosol | 4.2.1.10 | - | -
Shikimate dehydrogenase | 3-Dehydroshikimate + H+ + Nicotinamide adenine dinucleotide phosphate - reduced <-> Nicotinamide adenine dinucleotide phosphate + Shikimate | cytosol | 1.1.1.25, 1.1.1.282 | k141_4_flag_1_multi_198_6130_len_39178_5 | -
Shikimate kinase | ATP + Shikimate -> ADP + H+ + Shikimate 5-phosphate | cytosol | 2.7.1.71 | k141_30_flag_0_multi_214_9835_len_155476_109 | -

Genes: k141_35_flag_1_multi_190_0000_len_74998_53, k141_35_flag_1_multi_190_0000_len_74998_52, k141_33_flag_1_multi_202_0000_len_348664_271, k141_36_flag_0_multi_214_9863_len_188106_30, k141_30_flag_0_multi_214_9835_len_155476_110, k141_21_flag_0_multi_200_9448_len_43650_4, k141_28_flag_0_multi_209_7749_len_142197_14, k141_37_flag_1_multi_194_0000_len_181245_129, k141_48_flag_1_multi_191_0000_len_23461_21, k141_58_flag_1_multi_157_0000_len_462605_235, k141_9_flag_0_multi_219_9628_len_70833_40, k141_4_flag_1_multi_198_6130_len_39178_5, k141_30_flag_0_multi_214_9835_len_155476_109, k141_33_flag_1_multi_202_0000_len_348664_264

Subsystem: Tyrosine, Tryptophan, and Phenylalanine Metabolism